One subsystem of E3M17 (sirno/niche_expansion_data), a genome-scale metabolic model of an organism or community that the file does not name: 3 reactions and 2 genes.
The model file names no subsystems; reactions are grouped by the subsystem or pathway that their identifiers have in BiGG, VMH, KEGG or MetaCyc, so a group may be only a fragment of its pathway.

- D-Fructose 1-phosphate <-> Dihydroxyacetone phosphate + D-Glyceraldehyde in the cytosol. D Fructose 1 phosphate D glyceraldehyde 3 phosphate lyase (EC 4.1.2.13), no gene assigned.
- GTP + H+ + D-Mannose 1-phosphate -> GDP-D-mannose + Diphosphate in the cytosol. Mannose 1 phosphate guanylyltransferase (EC 2.7.7.13), encoded by SEED_fig_6666666_289144_peg_1888.
- NAD+ + D-Sorbitol -> D-Fructose + H+ + NADH in the cytosol. D sorbitol dehydrogenase  D fructose producing (EC 1.1.1.15), encoded by SEED_fig_6666666_289144_peg_2724.

Subsystem: Fructose and mannose metabolism